Pathway: Metabolic pathways - Lacticaseibacillus paracasei ATCC 334 (part 4 of 4)
KEGG pathway lca01100
Organism: Lacticaseibacillus paracasei ATCC 334 (Prokaryotes > Bacteria > Bacilli > Lacticaseibacillus)
The steps and any description are KEGG's general ones. This genome's genes are matched to them by orthology.
Only part of this genome's gene assignments is listed here.

[Further reactions]
L-Alanine <=> L-Aspartate. L-Aspartate <=> L-Alanine + CO2 (R00397, EC 4.1.1.12). Catalysed by aspartate 4-decarboxylase: LSEI_2747.
L-Alanine <=> D-Alanine (R00401, EC 5.1.1.1). Catalysed by alanine racemase: LSEI_2560.
2,3-Dihydroxytoluene <=> 2-Hydroxy-6-keto-2,4-heptadienoate. 2,3-Dihydroxytoluene + Oxygen <=> 2-Hydroxy-6-keto-2,4-heptadienoate (R04089, EC 1.13.11.2). Catalysed by catechol 2,3-dioxygenase: LSEI_1151.
4-Guanidinobutanamide <=> 4-Guanidinobutanoate. 4-Guanidinobutanamide + H2O <=> 4-Guanidinobutanoate + Ammonia (R03180, EC 3.5.1.4). Catalysed by amidase: LSEI_2282.
Indole <=> L-Tryptophan. L-Serine + Indole <=> L-Tryptophan + H2O (R00674, EC 4.2.1.20). Catalysed by tryptophan synthase alpha chain: LSEI_0074; tryptophan synthase beta chain: LSEI_0075.
Pyridoxamine phosphate <=> Pyridoxamine. ATP + Pyridoxamine <=> ADP + Pyridoxamine phosphate (R02493, EC 2.7.1.35). Catalysed by pyridoxine kinase: LSEI_0622.
D-Glucono-1,5-lactone <=> beta-D-Glucose. beta-D-Glucose + NAD+ <=> D-Glucono-1,5-lactone + NADH + H+ (R01520, EC 1.1.1.47). Catalysed by glucose 1-dehydrogenase: LSEI_2180.
D-Glucono-1,5-lactone <=> beta-D-Glucose. beta-D-Glucose + NADP+ <=> D-Glucono-1,5-lactone + NADPH + H+ (R01521, EC 1.1.1.47). Catalysed by glucose 1-dehydrogenase: LSEI_2180.
D-Gluconic acid <=> 6-Phospho-D-gluconate. ATP + D-Gluconic acid <=> ADP + 6-Phospho-D-gluconate (R01737, EC 2.7.1.12). Catalysed by gluconokinase: LSEI_0228.
2-Dehydro-3-deoxy-D-gluconate <=> (4S)-4,6-Dihydroxy-2,5-dioxohexanoate. 2-Dehydro-3-deoxy-D-gluconate + NAD+ <=> (4S)-4,6-Dihydroxy-2,5-dioxohexanoate + NADH + H+ (R01542, EC 1.1.1.127). Catalysed by 2-dehydro-3-deoxy-D-gluconate 5-dehydrogenase: LSEI_2672.
O-Phospho-L-serine <=> L-Cysteine. O-Phospho-L-serine + Hydrogen sulfide <=> L-Cysteine + Orthophosphate (R07274, EC 2.5.1.47). Catalysed by cysteine synthase: LSEI_0480.
Thiamine <=> 5-(2-Hydroxyethyl)-4-methylthiazole + 4-Amino-5-hydroxymethyl-2-methylpyrimidine. Thiamine + H2O <=> 4-Amino-5-hydroxymethyl-2-methylpyrimidine + 5-(2-Hydroxyethyl)-4-methylthiazole + H+ (R02133, EC 3.5.99.2). Catalysed by thiaminase (transcriptional activator TenA): LSEI_0297.
4-Amino-5-aminomethyl-2-methylpyrimidine <=> 4-Amino-5-hydroxymethyl-2-methylpyrimidine. 4-Amino-5-aminomethyl-2-methylpyrimidine + H2O <=> 4-Amino-5-hydroxymethyl-2-methylpyrimidine + Ammonia (R09993, EC 3.5.99.2). Catalysed by thiaminase (transcriptional activator TenA): LSEI_0297.
Thymine <=> Thymidine. Thymidine + Orthophosphate <=> Thymine + 2-Deoxy-D-ribose 1-phosphate (R01570, EC 2.4.2.2). Catalysed by pyrimidine-nucleoside phosphorylase: LSEI_2206.
dTTP <=> dTMP. dTTP + H2O <=> dTMP + Diphosphate (R11323, EC 3.6.1.-). Catalysed by nucleoside triphosphate pyrophosphatase: LSEI_2233.
Biotin <=> Biotinyl-5'-AMP. ATP + Biotin <=> Diphosphate + Biotinyl-5'-AMP (R01074, EC 6.3.4.15). Catalysed by BirA family transcriptional regulator, biotin operon repressor / biotin---[acetyl-CoA-carboxylase] ligase: LSEI_0812.
Biotinyl-5'-AMP <=> Holo-[carboxylase]. Biotinyl-5'-AMP + Apo-[carboxylase] <=> AMP + Holo-[carboxylase] (R05145, EC 6.3.4.15). Catalysed by BirA family transcriptional regulator, biotin operon repressor / biotin---[acetyl-CoA-carboxylase] ligase: LSEI_0812.
HCO3- <=> CO2. HCO3- + H+ <=> CO2 + H2O (R10092, EC 4.2.1.1). Catalysed by carbonic anhydrase: LSEI_0650.
Maltose <=> D-Glucose. Maltose + H2O <=> 2 D-Glucose (R00028, EC 3.2.1.20). Catalysed by alpha-glucosidase: LSEI_0980.
Maltose <=> D-Glucose. Maltose + Orthophosphate <=> D-Glucose + beta-D-Glucose 1-phosphate (R01555, EC 2.4.1.8). Catalysed by maltose phosphorylase: LSEI_0982.
Tetrahydrobiopterin <=> 7,8-Dihydrobiopterin. Tetrahydrobiopterin + NADP+ <=> 7,8-Dihydrobiopterin + NADPH + H+ (R11765, EC 1.5.1.3). Catalysed by dihydrofolate reductase: LSEI_1388.
Naringenin <=> Naringenin 7-O-beta-D-glucoside. Naringenin 7-O-beta-D-glucoside + H2O <=> Naringenin + beta-D-Glucose (R13081, EC 3.2.1.21). Catalysed by beta-glucosidase: LSEI_0700.
(S)-4-Hydroxymandelonitrile <=> Dhurrin. Dhurrin + H2O <=> (S)-4-Hydroxymandelonitrile + beta-D-Glucose (R10035, EC 3.2.1.21). Catalysed by beta-glucosidase: LSEI_0700.
D-Tagatose 6-phosphate <=> D-Tagatose 1,6-bisphosphate. D-Tagatose 6-phosphate + ATP <=> D-Tagatose 1,6-bisphosphate + ADP (R03236, EC 2.7.1.11, 2.7.1.144). Catalysed by 6-phosphofructokinase 1: LSEI_1364; tagatose 6-phosphate kinase: LSEI_0677.
D-Tagatose 1,6-bisphosphate <=> D-Glyceraldehyde 3-phosphate. D-Tagatose 1,6-bisphosphate <=> Glycerone phosphate + D-Glyceraldehyde 3-phosphate (R01069, EC 4.1.2.40). Catalysed by tagatose 1,6-diphosphate aldolase: LSEI_0678, LSEI_2597.
D-Tagatose 6-phosphate <=> D-Tagatose 1,6-bisphosphate. CTP + D-Tagatose 6-phosphate <=> CDP + D-Tagatose 1,6-bisphosphate (R03237, EC 2.7.1.11). Catalysed by 6-phosphofructokinase 1: LSEI_1364.
D-Tagatose 6-phosphate <=> D-Tagatose 1,6-bisphosphate. UTP + D-Tagatose 6-phosphate <=> UDP + D-Tagatose 1,6-bisphosphate (R03238, EC 2.7.1.11). Catalysed by 6-phosphofructokinase 1: LSEI_1364.
D-Tagatose 6-phosphate <=> D-Tagatose 1,6-bisphosphate. ITP + D-Tagatose 6-phosphate <=> IDP + D-Tagatose 1,6-bisphosphate (R03239, EC 2.7.1.11). Catalysed by 6-phosphofructokinase 1: LSEI_1364.
myo-Inositol 4-phosphate <=> myo-Inositol. myo-Inositol 4-phosphate + H2O <=> myo-Inositol + Orthophosphate (R01186, EC 3.1.3.25). Catalysed by myo-inositol-1(or 4)-monophosphatase: LSEI_1312.
Glycerone <=> Glycerone phosphate. Phosphoenolpyruvate + Glycerone <=> Pyruvate + Glycerone phosphate (R01012, EC 2.7.1.121). Catalysed by phosphoenolpyruvate---glycerone phosphotransferase subunit DhaK: LSEI_0421; phosphoenolpyruvate---glycerone phosphotransferase subunit DhaL: LSEI_0420; phosphoenolpyruvate---glycerone phosphotransferase subunit DhaM: LSEI_0419.
3,4-Dihydroxymandelaldehyde <=> 3,4-Dihydroxyphenylethyleneglycol. 3,4-Dihydroxyphenylethyleneglycol + NAD+ <=> 3,4-Dihydroxymandelaldehyde + NADH + H+ (R04880, EC 1.1.1.1). Catalysed by acetaldehyde dehydrogenase / alcohol dehydrogenase: LSEI_0775.
Galactitol <=> Galactitol 1-phosphate. Galactitol + Protein N(pi)-phospho-L-histidine <=> Galactitol 1-phosphate + Protein histidine (R05570, EC 2.7.1.200). Catalysed by galactitol PTS system EIIB component: LSEI_2705; galactitol PTS system EIIC component: LSEI_2706.
Lactose <=> alpha-D-Glucose + D-Galactose. Lactose + H2O <=> alpha-D-Glucose + D-Galactose (R01678, EC 3.2.1.23). Catalysed by evolved beta-galactosidase subunit alpha: LSEI_0384.
Lactose <=> Lactose 6'-phosphate. Protein N(pi)-phospho-L-histidine + Lactose <=> Protein histidine + Lactose 6'-phosphate (R04393, EC 2.7.1.207). Catalysed by lactose PTS system EIICB component: LSEI_A05.
Lactose 6'-phosphate <=> D-Galactose 6-phosphate. Lactose 6'-phosphate + H2O <=> beta-D-Glucose + D-Galactose 6-phosphate (R03256, EC 3.2.1.85). Catalysed by 6-phospho-beta-galactosidase: LSEI_A04.
Raffinose <=> Melibiose. Raffinose + H2O <=> Melibiose + D-Fructose (R02410, EC 3.2.1.26). Catalysed by beta-fructofuranosidase: LSEI_2104.
Stachyose <=> D-Gal alpha 1->6D-Gal alpha 1->6D-Glucose. Stachyose + H2O <=> D-Gal alpha 1->6D-Gal alpha 1->6D-Glucose + D-Fructose (R03635, EC 3.2.1.26). Catalysed by beta-fructofuranosidase: LSEI_2104.
sn-Glycerol 3-phosphate <=> Glycerone phosphate. sn-Glycerol 3-phosphate + NAD+ <=> Glycerone phosphate + NADH + H+ (R00842, EC 1.1.1.94). Catalysed by glycerol-3-phosphate dehydrogenase (NAD(P)+): LSEI_0947.
sn-Glycerol 3-phosphate <=> Glycerone phosphate. sn-Glycerol 3-phosphate + NADP+ <=> Glycerone phosphate + NADPH + H+ (R00844, EC 1.1.1.94). Catalysed by glycerol-3-phosphate dehydrogenase (NAD(P)+): LSEI_0947.
sn-Glycerol 3-phosphate <=> Glycerone phosphate. sn-Glycerol 3-phosphate + Oxygen <=> Glycerone phosphate + Hydrogen peroxide (R00846, EC 1.1.3.21). Catalysed by alpha-glycerophosphate oxidase: LSEI_0661.
sn-Glycerol 3-phosphate <=> Glycerol. ATP + Glycerol <=> ADP + sn-Glycerol 3-phosphate (R00847, EC 2.7.1.30). Catalysed by glycerol kinase: LSEI_0662, LSEI_2657.
sn-Glycerol 3-phosphate <=> 1-Acyl-sn-glycerol 3-phosphate. Acyl phosphate + sn-Glycerol 3-phosphate <=> 1-Acyl-sn-glycerol 3-phosphate + Orthophosphate (R12241, EC 2.3.1.275). Catalysed by acyl phosphate:glycerol-3-phosphate acyltransferase: LSEI_1407.
1,2-Diacyl-sn-glycerol <=> Phosphatidate. ATP + 1,2-Diacyl-sn-glycerol <=> ADP + Phosphatidate (R02240, EC 2.7.1.107). Catalysed by diacylglycerol kinase (ATP): LSEI_1060.
1,2-Diacyl-sn-glycerol <=> 1,2-Diacyl-3-alpha-D-glucosyl-sn-glycerol. UDP-glucose + 1,2-Diacyl-sn-glycerol <=> UDP + 1,2-Diacyl-3-alpha-D-glucosyl-sn-glycerol (R10850, EC 2.4.1.337). Catalysed by 1,2-diacylglycerol 3-alpha-glucosyltransferase: LSEI_0861.
N-Acetyl-D-glucosamine 6-phosphate <=> D-Glucosamine 6-phosphate. N-Acetyl-D-glucosamine 6-phosphate + H2O <=> D-Glucosamine 6-phosphate + Acetate (R02059, EC 3.5.1.25). Catalysed by N-acetylglucosamine-6-phosphate deacetylase: LSEI_1808.
Globotriaosylceramide <=> Globoside. H2O + Globoside <=> N-Acetyl-D-galactosamine + Globotriaosylceramide (R05963, EC 3.2.1.52). Catalysed by hexosaminidase: LSEI_0291.
GM3 <=> GM2. GM2 + H2O <=> GM3 + N-Acetyl-D-galactosamine (R06004, EC 3.2.1.52). Catalysed by hexosaminidase: LSEI_0291.
5-Dehydro-4-deoxy-D-glucuronate <=> (4S)-4,6-Dihydroxy-2,5-dioxohexanoate (R04383, EC 5.3.1.17). Catalysed by 4-deoxy-L-threo-5-hexosulose-uronate ketol-isomerase: LSEI_2671.
CDP-diacylglycerol <=> Phosphatidylglycerophosphate. CDP-diacylglycerol + sn-Glycerol 3-phosphate <=> CMP + Phosphatidylglycerophosphate (R01801, EC 2.7.8.5). Catalysed by CDP-diacylglycerol---glycerol-3-phosphate 3-phosphatidyltransferase: LSEI_0921.
Phosphatidylglycerophosphate <=> Phosphatidylglycerol. Phosphatidylglycerophosphate + H2O <=> Phosphatidylglycerol + Orthophosphate (R02029, EC 3.1.3.27). Catalysed by phosphatidylglycerophosphatase: LSEI_1691.
Cardiolipin <=> Phosphatidylglycerol. 2 Phosphatidylglycerol <=> Cardiolipin + Glycerol (R07390, EC 2.7.8.-). Catalysed by cardiolipin synthase A/B: LSEI_1464.
D-Glucose 6-phosphate <=> D-Glucose. ATP + D-Glucose <=> ADP + D-Glucose 6-phosphate (R00299, EC 2.7.1.2). Catalysed by glucokinase: LSEI_1659.
D-Glucose 6-phosphate <=> D-Fructose 6-phosphate (R00771, EC 5.3.1.9). Catalysed by glucose-6-phosphate isomerase: LSEI_1126.
Lactosylceramide sulfate <=> Gangliotriaosylceramide-II3 sulfate. Gangliotriaosylceramide-II3 sulfate + H2O <=> Lactosylceramide sulfate + N-Acetyl-D-galactosamine (R12963, EC 3.2.1.52). Catalysed by hexosaminidase: LSEI_0291.
Cys-Gly <=> Glycine + L-Cysteine. Cys-Gly + H2O <=> L-Cysteine + Glycine (R00899, EC 3.4.11.2). Catalysed by aminopeptidase N: LSEI_0470.
R-S-Cysteinylglycine <=> S-Substituted L-cysteine. R-S-Cysteinylglycine + H2O <=> S-Substituted L-cysteine + Glycine (R04951, EC 3.4.11.2). Catalysed by aminopeptidase N: LSEI_0470.
Glutathione disulfide <=> Glutathione. Hydrogen peroxide + 2 Glutathione <=> Glutathione disulfide + 2 H2O (R00274, EC 1.11.1.9). Catalysed by glutathione peroxidase: LSEI_0893.
Peptide <=> L-Proline. Peptide + H2O <=> L-Proline + Peptide (R00135, EC 3.4.11.5). Catalysed by proline iminopeptidase: LSEI_0750.
4-Hydroxy-2-oxoglutarate <=> Glyoxylate. 4-Hydroxy-2-oxoglutarate <=> Pyruvate + Glyoxylate (R00470, EC 4.1.3.42). Catalysed by 2-dehydro-3-deoxyphosphogluconate aldolase / (4S)-4-hydroxy-2-oxoglutarate aldolase: LSEI_0051.
L-Asparagine <=> L-Aspartate. L-Asparagine + H2O <=> L-Aspartate + Ammonia (R00485, EC 3.5.1.1). Catalysed by L-asparaginase: LSEI_2253.
L-Asparagine <=> L-Aspartate. ATP + L-Aspartate + L-Glutamine + H2O <=> AMP + Diphosphate + L-Asparagine + L-Glutamate (R00578, EC 6.3.5.4). Catalysed by asparagine synthase (glutamine-hydrolysing): LSEI_2162.
ITP <=> IDP. ATP + IDP <=> ADP + ITP (R00722, EC 2.7.4.6). Catalysed by nucleoside-diphosphate kinase: LSEI_0748.
Ethanol <=> Acetaldehyde. Ethanol + NAD+ <=> Acetaldehyde + NADH + H+ (R00754, EC 1.1.1.1). Catalysed by acetaldehyde dehydrogenase / alcohol dehydrogenase: LSEI_0775.
Maltose 6'-phosphate <=> D-Glucose 6-phosphate. H2O + Maltose 6'-phosphate <=> D-Glucose + D-Glucose 6-phosphate (R00838, EC 3.2.1.122). Catalysed by maltose-6'-phosphate glucosidase: LSEI_0369.
D-Ribose <=> D-Ribose 5-phosphate. ATP + D-Ribose <=> ADP + D-Ribose 5-phosphate (R01051, EC 2.7.1.15). Catalysed by ribokinase: LSEI_0312.
Butanal <=> Butanoyl-CoA. Butanal + CoA + NAD+ <=> Butanoyl-CoA + NADH + H+ (R01172, EC 1.2.1.10). Catalysed by acetaldehyde dehydrogenase / alcohol dehydrogenase: LSEI_0775.
Butanoylphosphate <=> Butanoyl-CoA. Butanoyl-CoA + Orthophosphate <=> CoA + Butanoylphosphate (R01174, EC 2.3.1.19). Catalysed by phosphate butyryltransferase: LSEI_1448.
Cob(I)alamin <=> Cobamide coenzyme. ATP + Cob(I)alamin <=> Triphosphate + Cobamide coenzyme (R01492, EC 2.5.1.17). Catalysed by cob(I)alamin adenosyltransferase: LSEI_2284.
Butanoylphosphate <=> Butanoic acid. ATP + Butanoic acid <=> ADP + Butanoylphosphate (R01688, EC 2.7.2.7). Catalysed by butyrate kinase: LSEI_1447.
D-Mannitol 1-phosphate <=> D-Fructose 6-phosphate. D-Mannitol 1-phosphate + NAD+ <=> D-Fructose 6-phosphate + NADH + H+ (R00758, EC 1.1.1.17). Catalysed by mannitol-1-phosphate 5-dehydrogenase: LSEI_2885.
(S)-Lactaldehyde <=> (S)-Lactate. (S)-Lactaldehyde + NAD+ + H2O <=> (S)-Lactate + NADH + H+ (R01446, EC 1.2.1.22). Catalysed by lactaldehyde dehydrogenase / glycolaldehyde dehydrogenase: LSEI_2424.
Nicotinamide-beta-riboside <=> Nicotinamide. Nicotinamide-beta-riboside + Orthophosphate <=> Nicotinamide + alpha-D-Ribose 1-phosphate (R02294, EC 2.4.2.1). Catalysed by purine-nucleoside phosphorylase: LSEI_0280.
Nicotinamide D-ribonucleotide <=> NAD+. ATP + Nicotinamide D-ribonucleotide <=> Diphosphate + NAD+ (R00137, EC 2.7.7.18). Catalysed by nicotinate-nucleotide adenylyltransferase: LSEI_1688.
Deoxycytidine <=> Deoxyuridine. Deoxycytidine + H2O <=> Deoxyuridine + Ammonia (R02485, EC 3.5.4.5). Catalysed by cytidine deaminase: LSEI_1516.
Deoxyuridine <=> Uracil. Deoxyuridine + Orthophosphate <=> Uracil + 2-Deoxy-D-ribose 1-phosphate (R02484, EC 2.4.2.2, 2.4.2.3, 2.4.2.1). Catalysed by pyrimidine-nucleoside phosphorylase: LSEI_2206; uridine phosphorylase: LSEI_2343; purine-nucleoside phosphorylase: LSEI_0280.
Mannitol <=> D-Mannitol 1-phosphate. Protein N(pi)-phospho-L-histidine + Mannitol <=> Protein histidine + D-Mannitol 1-phosphate (R02704, EC 2.7.1.197). Catalysed by mannitol PTS system EIIA component: LSEI_2886; mannitol PTS system EIICBA or EIICB component: LSEI_2888.
beta-D-Fructose 6-phosphate <=> alpha-D-Glucose 6-phosphate. alpha-D-Glucose 6-phosphate <=> beta-D-Fructose 6-phosphate (R02740, EC 5.3.1.9). Catalysed by glucose-6-phosphate isomerase: LSEI_1126.
2-Deoxy-D-ribose 1-phosphate <=> 2-Deoxy-D-ribose 5-phosphate (R02749, EC 5.4.2.7). Catalysed by phosphopentomutase: LSEI_2341.
2-Deoxy-D-ribose 5-phosphate <=> D-Glyceraldehyde 3-phosphate. 2-Deoxy-D-ribose 5-phosphate <=> D-Glyceraldehyde 3-phosphate + Acetaldehyde (R01066, EC 4.1.2.4). Catalysed by deoxyribose-phosphate aldolase: LSEI_0007.
2-Deoxy-D-ribose 5-phosphate <=> Deoxyribose. 2-Deoxy-D-ribose 5-phosphate + ADP <=> Deoxyribose + ATP (R02750, EC 2.7.1.15). Catalysed by ribokinase: LSEI_0312.
3-Oxoacyl-[acyl-carrier protein] <=> (3R)-3-Hydroxyacyl-[acyl-carrier protein]. (3R)-3-Hydroxyacyl-[acyl-carrier protein] + NADP+ <=> 3-Oxoacyl-[acyl-carrier protein] + NADPH + H+ (R02767, EC 1.1.1.100). Catalysed by 3-oxoacyl-[acyl-carrier protein] reductase: LSEI_0919, LSEI_2057, LSEI_2115.
(3R)-3-Hydroxyacyl-[acyl-carrier protein] <=> trans-2,3-Dehydroacyl-[acyl-carrier protein]. (3R)-3-Hydroxyacyl-[acyl-carrier protein] <=> trans-2,3-Dehydroacyl-[acyl-carrier protein] + H2O (R10208, EC 4.2.1.59). Catalysed by 3-hydroxyacyl-[acyl-carrier-protein] dehydratase: LSEI_2112, LSEI_2121.
UDP-N-acetylmuramoyl-L-alanine <=> UDP-N-acetylmuramoyl-L-alanyl-D-glutamate. ATP + UDP-N-acetylmuramoyl-L-alanine + D-Glutamate <=> ADP + Orthophosphate + UDP-N-acetylmuramoyl-L-alanyl-D-glutamate (R02783, EC 6.3.2.9). Catalysed by UDP-N-acetylmuramoylalanine--D-glutamate ligase: LSEI_1271.
UDP-N-acetylmuramoyl-L-alanyl-gamma-D-glutamyl-L-lysine <=> UDPMurNAc(oyl-L-Ala-D-gamma-Glu-L-Lys-D-Ala-D-Ala). ATP + UDP-N-acetylmuramoyl-L-alanyl-gamma-D-glutamyl-L-lysine + D-Alanyl-D-alanine <=> ADP + Orthophosphate + UDPMurNAc(oyl-L-Ala-D-gamma-Glu-L-Lys-D-Ala-D-Ala) (R04573, EC 6.3.2.10). Catalysed by UDP-N-acetylmuramoyl-tripeptide--D-alanyl-D-alanine ligase: LSEI_2563.
UDPMurNAc(oyl-L-Ala-D-gamma-Glu-L-Lys-D-Ala-D-Ala) <=> MurAc(oyl-L-Ala-D-gamma-Glu-L-Lys-D-Ala-D-Ala)-diphospho-undecaprenol. UDPMurNAc(oyl-L-Ala-D-gamma-Glu-L-Lys-D-Ala-D-Ala) + di-trans,poly-cis-Undecaprenyl phosphate <=> UMP + MurAc(oyl-L-Ala-D-gamma-Glu-L-Lys-D-Ala-D-Ala)-diphospho-undecaprenol (R05629, EC 2.7.8.13). Catalysed by phospho-N-acetylmuramoyl-pentapeptide-transferase: LSEI_1270.
MurAc(oyl-L-Ala-D-gamma-Glu-L-Lys-D-Ala-D-Ala)-diphospho-undecaprenol <=> Undecaprenyl-diphospho-N-acetylmuramoyl-(N-acetylglucosamine)-L-alanyl-gamma-D-glutamyl-L-lysyl-D-alanyl-D-alanine. MurAc(oyl-L-Ala-D-gamma-Glu-L-Lys-D-Ala-D-Ala)-diphospho-undecaprenol + UDP-N-acetyl-alpha-D-glucosamine <=> Undecaprenyl-diphospho-N-acetylmuramoyl-(N-acetylglucosamine)-L-alanyl-gamma-D-glutamyl-L-lysyl-D-alanyl-D-alanine + UDP (R05662, EC 2.4.1.227). Catalysed by UDP-N-acetylglucosamine--N-acetylmuramyl-(pentapeptide) pyrophosphoryl-undecaprenol N-acetylglucosamine transferase: LSEI_1272.
Undecaprenyl-diphospho-N-acetylmuramoyl-(N-acetylglucosamine)-L-alanyl-gamma-D-glutamyl-L-lysyl-D-alanyl-D-alanine <=> Undecaprenyl-diphospho-N-acetylmuramoyl-(N-acetylglucosamine)-L-alanyl-D-isoglutaminyl-L-lysyl-D-alanyl-D-alanine. ATP + Undecaprenyl-diphospho-N-acetylmuramoyl-(N-acetylglucosamine)-L-alanyl-gamma-D-glutamyl-L-lysyl-D-alanyl-D-alanine + Ammonia <=> ADP + Orthophosphate + Undecaprenyl-diphospho-N-acetylmuramoyl-(N-acetylglucosamine)-L-alanyl-D-isoglutaminyl-L-lysyl-D-alanyl-D-alanine (R05030, EC 6.3.5.13). Catalysed by lipid II isoglutaminyl synthase (glutamine-hydrolysing): LSEI_0208; lipid II isoglutaminyl synthase (glutamine-hydrolysing): LSEI_1153.
Pantetheine <=> Pantetheine 4'-phosphate. ATP + Pantetheine <=> ADP + Pantetheine 4'-phosphate (R02971, EC 2.7.1.33). Catalysed by type I pantothenate kinase: LSEI_1980.
3-Mercaptolactate <=> Mercaptopyruvate. 3-Mercaptolactate + NAD+ <=> Mercaptopyruvate + NADH + H+ (R03104, EC 1.1.1.27). Catalysed by L-lactate dehydrogenase: LSEI_0634, LSEI_2549, LSEI_2607.
UDP-N-acetylmuramoyl-L-alanine <=> UDP-N-acetylmuramate. ATP + UDP-N-acetylmuramate + L-Alanine <=> ADP + Orthophosphate + UDP-N-acetylmuramoyl-L-alanine (R03193, EC 6.3.2.8). Catalysed by UDP-N-acetylmuramate--alanine ligase: LSEI_1711.
2-Carboxy-2,5-dihydro-5-oxofuran-2-acetate <=> 2-Oxo-2,3-dihydrofuran-5-acetate. 2-Carboxy-2,5-dihydro-5-oxofuran-2-acetate <=> 2-Oxo-2,3-dihydrofuran-5-acetate + CO2 (R03470, EC 4.1.1.44). Catalysed by 4-carboxymuconolactone decarboxylase: LSEI_1214.
2',3'-Cyclic AMP <=> 3'-AMP. 2',3'-Cyclic AMP + H2O <=> 3'-AMP (R03537, EC 3.1.4.16). Catalysed by 2',3'-cyclic-nucleotide 2'-phosphodiesterase / 3'-nucleotidase: LSEI_1360.
3'-AMP <=> Adenosine. 3'-AMP + H2O <=> Adenosine + Orthophosphate (R01562, EC 3.1.3.6). Catalysed by 2',3'-cyclic-nucleotide 2'-phosphodiesterase / 3'-nucleotidase: LSEI_1360.
2',3'-Cyclic UMP <=> 3'-UMP. 2',3'-Cyclic UMP + H2O <=> 3'-UMP (R03538, EC 3.1.4.16). Catalysed by 2',3'-cyclic-nucleotide 2'-phosphodiesterase / 3'-nucleotidase: LSEI_1360.
3'-UMP <=> Uridine. 3'-UMP + H2O <=> Uridine + Orthophosphate (R01877, EC 3.1.3.6). Catalysed by 2',3'-cyclic-nucleotide 2'-phosphodiesterase / 3'-nucleotidase: LSEI_1360.
Carbamate <=> Carbamoyl phosphate. ATP + Carbamate <=> ADP + Carbamoyl phosphate (R01395, EC 6.3.5.5). Catalysed by carbamoyl-phosphate synthase large subunit: LSEI_1452; carbamoyl-phosphate synthase small subunit: LSEI_1453.
L-Selenocysteine <=> L-Alanine + Hydrogen selenide. L-Selenocysteine + Reduced acceptor <=> Hydrogen selenide + L-Alanine + Acceptor (R03599, EC 4.4.1.16). Catalysed by cysteine desulfurase / selenocysteine lyase: LSEI_1182.
Selenophosphoric acid <=> L-Selenocysteinyl-tRNA(Sec). L-Seryl-tRNA(Sec) + Selenophosphoric acid <=> L-Selenocysteinyl-tRNA(Sec) + Orthophosphate (R08219, EC 2.9.1.1). Catalysed by L-seryl-tRNA(Ser) seleniumtransferase: LSEI_2712.
Glutaminyl-tRNA <=> L-Glutamyl-tRNA(Gln). Glutaminyl-tRNA + L-Glutamate + Orthophosphate + ADP <=> L-Glutamyl-tRNA(Gln) + L-Glutamine + ATP + H2O (R03905, EC 6.3.5.7). Catalysed by aspartyl-tRNA(Asn)/glutamyl-tRNA(Gln) amidotransferase subunit A: LSEI_1058; aspartyl-tRNA(Asn)/glutamyl-tRNA(Gln) amidotransferase subunit B: LSEI_1059; aspartyl-tRNA(Asn)/glutamyl-tRNA(Gln) amidotransferase subunit C: LSEI_1057.
L-Glutamyl-tRNA(Gln) <=> L-Glutamate. ATP + L-Glutamate + tRNA(Gln) <=> AMP + Diphosphate + L-Glutamyl-tRNA(Gln) (R03651, EC 6.1.1.24). Catalysed by nondiscriminating glutamyl-tRNA synthetase: LSEI_2313.
2',3'-Cyclic CMP <=> 3'-CMP. 2',3'-Cyclic CMP + H2O <=> 3'-CMP (R03929, EC 3.1.4.16). Catalysed by 2',3'-cyclic-nucleotide 2'-phosphodiesterase / 3'-nucleotidase: LSEI_1360.
3'-CMP <=> Cytidine. 3'-CMP + H2O <=> Cytidine + Orthophosphate (R02370, EC 3.1.3.6). Catalysed by 2',3'-cyclic-nucleotide 2'-phosphodiesterase / 3'-nucleotidase: LSEI_1360.
Globoside <=> alpha-D-Galactosyl-(1->4)-beta-D-galactosyl-(1->4)-beta-D-glucosyl-(1<->1)-ceramide. alpha-D-Galactosyl-(1->4)-beta-D-galactosyl-(1->4)-beta-D-glucosyl-(1<->1)-ceramide + N-Acetyl-D-galactosamine <=> Globoside + H2O (R04184, EC 3.2.1.52). Catalysed by hexosaminidase: LSEI_0291.
N-Acetyl-D-galactosaminyl-(N-acetylneuraminyl)-D-galactosyl-D-glucosylceramide <=> GM3. N-Acetyl-D-galactosaminyl-(N-acetylneuraminyl)-D-galactosyl-D-glucosylceramide + H2O <=> GM3 + N-Acetyl-D-galactosamine (R04586, EC 3.2.1.52). Catalysed by hexosaminidase: LSEI_0291.
L-Selenocystathionine <=> Selenohomocysteine. L-Selenocystathionine + H2O <=> Selenohomocysteine + Ammonia + Pyruvate (R04941, EC 4.4.1.13). Catalysed by cysteine-S-conjugate beta-lyase: LSEI_0600; cysteine-S-conjugate beta-lyase: LSEI_0894.
Selenohomocysteine <=> L-Selenomethionine. Selenohomocysteine + 5-Methyltetrahydropteroyltri-L-glutamate <=> L-Selenomethionine + Tetrahydropteroyltri-L-glutamate (R09365, EC 2.1.1.14). Catalysed by 5-methyltetrahydropteroyltriglutamate--homocysteine methyltransferase: LSEI_0625.
L-Selenomethionine <=> Selenomethionyl-tRNA(Met). ATP + L-Selenomethionine + tRNA(Met) <=> AMP + Diphosphate + Selenomethionyl-tRNA(Met) (R04773, EC 6.1.1.10). Catalysed by methionyl-tRNA synthetase: LSEI_2603.
GA2 <=> Lactosylceramide. GA2 + H2O <=> Lactosylceramide + N-Acetyl-D-galactosamine (R03492, EC 3.2.1.52). Catalysed by hexosaminidase: LSEI_0291.
2',3'-Cyclic GMP <=> Guanosine 3'-phosphate. 2',3'-Cyclic GMP + H2O <=> Guanosine 3'-phosphate (R05135, EC 3.1.4.16). Catalysed by 2',3'-cyclic-nucleotide 2'-phosphodiesterase / 3'-nucleotidase: LSEI_1360.
Guanosine 3'-phosphate <=> Guanosine. Guanosine 3'-phosphate + H2O <=> Guanosine + Orthophosphate (R02148, EC 3.1.3.6). Catalysed by 2',3'-cyclic-nucleotide 2'-phosphodiesterase / 3'-nucleotidase: LSEI_1360.
trans-3-Chloroallyl aldehyde <=> trans-3-Chloro-2-propene-1-ol. trans-3-Chloro-2-propene-1-ol + NAD+ <=> trans-3-Chloroallyl aldehyde + NADH + H+ (R05233, EC 1.1.1.1). Catalysed by acetaldehyde dehydrogenase / alcohol dehydrogenase: LSEI_0775.
cis-3-Chloroallyl aldehyde <=> cis-3-Chloro-2-propene-1-ol. cis-3-Chloro-2-propene-1-ol + NAD+ <=> cis-3-Chloroallyl aldehyde + NADH + H+ (R05234, EC 1.1.1.1). Catalysed by acetaldehyde dehydrogenase / alcohol dehydrogenase: LSEI_0775.
Chloroacetic acid <=> Glycolate. Chloroacetic acid + H2O <=> Glycolate + Hydrochloric acid (R05287, EC 3.8.1.2). Catalysed by 2-haloacid dehalogenase: LSEI_0811.
4-Chlorocatechol <=> 5-Chloro-2-hydroxymuconic semialdehyde. 4-Chlorocatechol + Oxygen <=> 5-Chloro-2-hydroxymuconic semialdehyde (R05406, EC 1.13.11.2). Catalysed by catechol 2,3-dioxygenase: LSEI_1151.
D-Sorbitol <=> Sorbitol 6-phosphate. Protein N(pi)-phospho-L-histidine + D-Sorbitol <=> Protein histidine + Sorbitol 6-phosphate (R05820, EC 2.7.1.198). Catalysed by glucitol/sorbitol PTS system EIIA component: LSEI_0909, LSEI_2721; glucitol/sorbitol PTS system EIIB component: LSEI_2722; glucitol/sorbitol PTS system EIIC component: LSEI_2723.
Sorbitol 6-phosphate <=> D-Fructose 6-phosphate. Sorbitol 6-phosphate + NAD+ <=> D-Fructose 6-phosphate + NADH + H+ (R07133, EC 1.1.1.140). Catalysed by sorbitol-6-phosphate 2-dehydrogenase: LSEI_2729.
(R)-Lipoate <=> Lipoyl-AMP. ATP + (R)-Lipoate <=> Diphosphate + Lipoyl-AMP (R07770, EC 6.3.1.20). Catalysed by lipoate---protein ligase: LSEI_1473.
N-Acetyl-D-galactosamine <=> N-Acetyl-D-galactosamine 6-phosphate. N-Acetyl-D-galactosamine + Protein N(pi)-phospho-L-histidine <=> N-Acetyl-D-galactosamine 6-phosphate + Protein histidine (R08366, EC 2.7.1.-). Catalysed by N-acetylgalactosamine PTS system EIIA component: LSEI_0559; N-acetylgalactosamine PTS system EIIB component: LSEI_2667; N-acetylgalactosamine PTS system EIIC component: LSEI_2666; N-acetylgalactosamine PTS system EIID component: LSEI_2665.
D-Galactosamine <=> D-Galactosamine 6-phosphate. D-Galactosamine + Protein N(pi)-phospho-L-histidine <=> D-Galactosamine 6-phosphate + Protein histidine (R08367, EC 2.7.1.-). Catalysed by N-acetylgalactosamine PTS system EIIA component: LSEI_0559.
Linamarin <=> Acetone cyanohydrin. Linamarin + H2O <=> Acetone cyanohydrin + beta-D-Glucose (R10040, EC 3.2.1.21). Catalysed by beta-glucosidase: LSEI_0700.
(S)-2-Aminobutanoate <=> 2-Oxobutanoate. (S)-2-Aminobutanoate + 2-Oxoglutarate <=> 2-Oxobutanoate + L-Glutamate (R10991, EC 2.6.1.42). Catalysed by branched-chain amino acid aminotransferase: LSEI_2041.
(S)-2-Aminobutanoate <=> gamma-L-Glutamyl-L-2-aminobutyrate. ATP + L-Glutamate + (S)-2-Aminobutanoate <=> ADP + Orthophosphate + gamma-L-Glutamyl-L-2-aminobutyrate (R10993, EC 6.3.2.2). Catalysed by glutamate---cysteine ligase: LSEI_1196.
(R)-Lipoate <=> Enzyme N6-(lipoyl)lysine. ATP + (R)-Lipoate + [Lipoyl-carrier protein]-L-lysine <=> Protein N6-(lipoyl)lysine + AMP + Diphosphate (R11143, EC 6.3.1.20). Catalysed by lipoate---protein ligase: LSEI_1473.
Isomaltose <=> D-Glucose. Isomaltose + H2O <=> alpha-D-Glucose + D-Glucose (R01718, EC 3.2.1.10). Catalysed by oligo-1,6-glucosidase: LSEI_0406.
Acyl-[acyl-carrier protein] <=> Acyl phosphate. Acyl-[acyl-carrier protein] + Orthophosphate <=> Acyl phosphate + Acyl-carrier protein (R12240, EC 2.3.1.274). Catalysed by phosphate acyltransferase: LSEI_1614.
(R)-Lipoate <=> Lipoylprotein. ATP + (R)-Lipoate + Glycine cleavage system H <=> Lipoylprotein + AMP + Diphosphate (R12433, EC 6.3.1.20). Catalysed by lipoate---protein ligase: LSEI_1473.
Dihydrolipoate <=> Dihydrolipoyl-AMP. ATP + Dihydrolipoate <=> Dihydrolipoyl-AMP + Diphosphate (R12434). Catalysed by lipoate---protein ligase: LSEI_1473.
Daidzin <=> Daidzein. Daidzin + H2O <=> Daidzein + beta-D-Glucose (R13051, EC 3.2.1.21). Catalysed by beta-glucosidase: LSEI_0700.
Acyl-[acyl-carrier protein] + Malonyl-[acyl-carrier protein] <=> 3-Oxoacyl-[acyl-carrier protein] + CO2 + Acyl-carrier protein (R02768, EC 2.3.1.179). Catalysed by 3-oxoacyl-[acyl-carrier-protein] synthase II: LSEI_2114.

[Other genes on the map]
LSEI_0125: H+-transporting ATPase [K01535; EC 7.1.2.1]
LSEI_1160: F-type H+-transporting ATPase subunit a [K02108]
LSEI_1162: F-type H+-transporting ATPase subunit b [K02109]
LSEI_1161: F-type H+-transporting ATPase subunit c [K02110]
LSEI_1164: F-type H+/Na+-transporting ATPase subunit alpha [K02111; EC 7.1.2.2, 7.2.2.1]
LSEI_1166: F-type H+/Na+-transporting ATPase subunit beta [K02112; EC 7.1.2.2, 7.2.2.1]
LSEI_1163: F-type H+-transporting ATPase subunit delta [K02113]
LSEI_1167: F-type H+-transporting ATPase subunit epsilon [K02114]
LSEI_1165: F-type H+-transporting ATPase subunit gamma [K02115]
LSEI_2889: glucosamine-6-phosphate deaminase [K02564; EC 3.5.99.6]
LSEI_0810: penicillin-binding protein 1B [K03693]
LSEI_2297: NADH:quinone reductase (non-electrogenic) [K03885; EC 1.6.5.9]
LSEI_1481: penicillin-binding protein 1A [K05366; EC 2.4.99.28, 3.4.16.4]
LSEI_0221: serine-type D-Ala-D-Ala carboxypeptidase (penicillin-binding protein 5/6) [K07258; EC 3.4.16.4]
LSEI_1269: penicillin-binding protein 2B [K08724]
LSEI_1725: penicillin-binding protein 2A [K12555; EC 2.4.99.28, 3.4.16.4]
LSEI_1662: penicillin-binding protein A [K21465]

[Modules complete in this genome]
Cysteine biosynthesis, serine => cysteine (M00021)
C10-C20 isoprenoid biosynthesis, bacteria (M00364)
Histidine biosynthesis, PRPP => histidine (M00026)
De novo purine biosynthesis, PRPP + glutamine => IMP (M00048)
Adenine ribonucleotide biosynthesis, IMP => ADP,ATP (M00049)
Pyrimidine ribonucleotide biosynthesis, UMP => UDP/UTP,CDP/CTP (M00052)
Deoxyribonucleotide biosynthesis, ADP/GDP/CDP/UDP => dATP/dGTP/dCTP/dUTP (M00053)
C1-unit interconversion, prokaryotes (M00140)
Glycolysis, core module involving three-carbon compounds (M00002)
Gluconeogenesis, oxaloacetate => fructose-6P (M00003)
Pentose phosphate pathway, oxidative phase, glucose-6P => ribulose-5P (M00006)
Glycolysis (Embden-Meyerhof pathway), glucose => pyruvate (M00001)
Lysine biosynthesis, acetyl-DAP pathway, aspartate => lysine (M00525)
Proline biosynthesis, glutamate => proline (M00015)
Threonine biosynthesis, aspartate => homoserine => threonine (M00018)
Coenzyme A biosynthesis, pantothenate => CoA (M00120)
UDP-Glc biosynthesis, Glc => UDP-Glc (M00549)
Ascorbate degradation, ascorbate => D-xylulose-5P (M00550)
Galactose degradation, Leloir pathway, galactose => alpha-D-glucose-1P (M00632)
UDP-Gal biosynthesis, Gal => UDP-Gal (M00554)
F-type ATPase, prokaryotes and chloroplasts (M00157)
Phosphate acetyltransferase-acetate kinase pathway, acetyl-CoA => acetate (M00579)
Fatty acid biosynthesis, initiation (M00082)
Fatty acid biosynthesis, elongation (M00083)
Pyruvate oxidation, pyruvate => acetyl-CoA (M00307)
dTDP-L-Rha biosynthesis, Glc-1P => dTDP-L-Rha (M00793)
Glycogen biosynthesis, glucose-1P => glycogen/starch (M00854)
Pyrimidine deoxyribonucleotide biosynthesis, UDP => dTTP (M00938)
Thiamine salvage pathway, HMP/HET => TMP (M00899)

[Related pathways]
Glycolysis / Gluconeogenesis; Citrate cycle (TCA cycle); Pentose phosphate pathway; Pentose and glucuronate interconversions; Fructose and mannose metabolism; Galactose metabolism; Ascorbate and aldarate metabolism; Fatty acid biosynthesis; Fatty acid degradation; Mycolic acid biosynthesis; Ubiquinone and other terpenoid-quinone biosynthesis; Oxidative phosphorylation; Arginine biosynthesis; Purine metabolism; Pyrimidine metabolism; Alanine, aspartate and glutamate metabolism; Glycine, serine and threonine metabolism; Monobactam biosynthesis; Cysteine and methionine metabolism; Valine, leucine and isoleucine degradation; Valine, leucine and isoleucine biosynthesis; Lysine biosynthesis; Lysine degradation; Arginine and proline metabolism; Carbapenem biosynthesis; Histidine metabolism; Tyrosine metabolism; Phenylalanine metabolism; Chlorocyclohexane and chlorobenzene degradation; Benzoate degradation; Tryptophan metabolism; Phenylalanine, tyrosine and tryptophan biosynthesis; Taurine and hypotaurine metabolism; Selenocompound metabolism; Cyanoamino acid metabolism; D-Amino acid metabolism; Glutathione metabolism; Starch and sucrose metabolism; Other glycan degradation; Amino sugar and nucleotide sugar metabolism; Streptomycin biosynthesis; Polyketide sugar unit biosynthesis; Acarbose and validamycin biosynthesis; O-Antigen nucleotide sugar biosynthesis; Peptidoglycan biosynthesis; Teichoic acid biosynthesis; Glycerolipid metabolism; Inositol phosphate metabolism; Glycerophospholipid metabolism; Sphingolipid metabolism; Pyruvate metabolism; Xylene degradation; Chloroalkane and chloroalkene degradation; Naphthalene degradation; Aminobenzoate degradation; Glyoxylate and dicarboxylate metabolism; Propanoate metabolism; Styrene degradation; Butanoate metabolism; C5-Branched dibasic acid metabolism; One carbon pool by folate; Methane metabolism; Carbon fixation by Calvin cycle; Other carbon fixation pathways; Thiamine metabolism; Riboflavin metabolism; Vitamin B6 metabolism; Nicotinate and nicotinamide metabolism; Pantothenate and CoA biosynthesis; Biotin metabolism; Lipoic acid metabolism; Folate biosynthesis; Porphyrin metabolism; Terpenoid backbone biosynthesis; Nitrogen metabolism; Sulfur metabolism; Degradation of flavonoids; Biosynthesis of various plant secondary metabolites
